reduced_model_S36 (LewisLabUCSD/iCHO3K): STEROID METABOLISM
Organism: an organism or community that the file does not name
33 reactions and 42 genes.

reaction | equation | compartment | EC | gene rule | PMID
5alpha-Dihydrotestosterone sulfotransferase | 3'-phosphoadenosine 5'-phosphosulfate; (2r,3s,4r,5r)-5-(6-amino-9h-purin-9-yl)-4-hydroxy-2-({[(sulfonatooxy)phosphinato]oxy}methyl)oxolan-3-yl phosphate + 17beta-hydroxy-5alpha-androstan-3-one => adenosine 3',5'-bismonophosphate + 5alpha-dihydrotestosterone sulfate | cytosol | - | LOC100753164 or LOC100751624 or LOC100751331 or LOC100751913 or LOC100753375 | -
3Alpha, 7Alpha, 12Alpha-Trihydroxy-5Beta-Cholest-24-Enoyl Coenzyme A Hydratase | h2o + 3alpha,7alpha,12alpha-trihydroxy-5beta-cholest-24-enoyl coenzyme a => (24r,25r)-3alpha,7alpha,12alpha,24-tetrahydroxy-5beta-cholestan-26-oyl coenzyme a | mitochondrion | - | Hsd17b4 | -
3-Hydroxyacyl Coenzyme A Dehydrogenase | nicotinamide adenine dinucleotide + (24r,25r)-3alpha,7alpha,12alpha,24-tetrahydroxy-5beta-cholestan-26-oyl coenzyme a <=> proton + nicotinamide adenine dinucleotide - reduced + 3a,7a,12a-trihydroxy-5b-24-oxocholestanoyl coenzyme a | mitochondrion | - | Hsd17b10 or Hadha or Hadh | -
Steroid 21-Monooxygenase | proton + o2 + nicotinamide adenine dinucleotide phosphate - reduced + 17alpha-hydroxyprogesterone => h2o + nicotinamide adenine dinucleotide phosphate + 11-deoxycortisol | cytosol | - | LOC100767691 | -
17-beta-hydroxysteroid dehydrogenase | proton + nicotinamide adenine dinucleotide - reduced + androst-4-ene-3,17-dione => nicotinamide adenine dinucleotide + tststerone c | endoplasmic reticulum | 1.1.1.51 | Hsd17b2 or Hsd17b12 | -
aromatase | 2 o2 + nicotinamide adenine dinucleotide phosphate - reduced + tststerone c => 2 h2o + nicotinamide adenine dinucleotide phosphate + formate + estradiol c | endoplasmic reticulum | - | LOC100769024 | -
UDP-glucuronosyltransferase 1-10 precursor, microsomal | udp-d-glucuronate + estradiol c => udp c9h11n2o12p2 + 17beta-estradiol 3-glucosiduronic acid | endoplasmic reticulum | 2.4.1.17 | LOC100755423 or LOC100762963 | -
Cytochrome P450 11A1, mitochondrial [Precursor] | proton + 2 o2 + nicotinamide adenine dinucleotide phosphate - reduced + chsterol c => 2 h2o + nicotinamide adenine dinucleotide phosphate + 4-methylpentanal + pregnenolone | mitochondrion | - | LOC100752606 and Fdxr and Fdx1 | -
Steroid 11-beta-hydroxylase | proton + 2 o2 + nicotinamide adenine dinucleotide phosphate - reduced + 11-deoxycorticosterone => 2 h2o + nicotinamide adenine dinucleotide phosphate + aldstrn c | mitochondrion | - | LOC100768882 or Fdxr or LOC107977023 or LOC100771648 | -
aromatase | 2 o2 + nicotinamide adenine dinucleotide phosphate - reduced + androst-4-ene-3,17-dione => 2 h2o + nicotinamide adenine dinucleotide phosphate + formate + estrone cytosol | endoplasmic reticulum | - | LOC100769024 | -
17Beta-Estradiol 17-Dehydrogenase | proton [cytosol] + nicotinamide adenine dinucleotide phosphate - reduced [endoplasmic reticulum] + estrone cytosol [endoplasmic reticulum] => nicotinamide adenine dinucleotide phosphate [endoplasmic reticulum] + estradiol c [endoplasmic reticulum] | several | - | LOC100762147 or Hsd17b2 or Hsd17b1 or Hsd17b7 or Hsd17b12 or Hsd17b11 or Hsd17b8 | -
17-beta-hydroxysteroid dehydrogenase | proton + nicotinamide adenine dinucleotide - reduced + estrone cytosol => nicotinamide adenine dinucleotide + estradiol c | endoplasmic reticulum | 1.1.1.51, 1.1.1.62 | Hsd17b2 or Hsd17b12 or Hsd17b3 | -
UDP-glucuronosyltransferase 1-10 precursor, microsomal | udp-d-glucuronate + estrone cytosol => udp c9h11n2o12p2 + estrone 3-glucosiduronic acid | endoplasmic reticulum | 2.4.1.17 | LOC100755423 | -
Steryl-Sulfatase | h2o + 17alpha-hydroxypregnenolone sulfate <=> proton + sulfate + 17alpha-hydroxypregnenolone | cytosol | - | LOC113838854 | -
RE1134 | o2 + nicotinamide adenine dinucleotide phosphate - reduced + 17alpha-hydroxypregnenolone => h2o + acetate + nicotinamide adenine dinucleotide phosphate + dehydroepiandrosterone | cytosol | - | LOC100758683 | -
Dehydroepiandrosterone sulfotransferase | 3'-phosphoadenosine 5'-phosphosulfate; (2r,3s,4r,5r)-5-(6-amino-9h-purin-9-yl)-4-hydroxy-2-({[(sulfonatooxy)phosphinato]oxy}methyl)oxolan-3-yl phosphate + dehydroepiandrosterone => proton + adenosine 3',5'-bismonophosphate + dehydroepiandrosterone sulfate | cytosol | 2.8.2.15, 2.8.2.2 | LOC100763252 or LOC100753164 or LOC100753375 | -
Steryl-sulfatase | h2o + dehydroepiandrosterone sulfate => proton + sulfate + dehydroepiandrosterone | cytosol | 3.1.6.2 | LOC113838854 | -
Steryl-Sulfatase | h2o + cholesterol sulfate <=> proton + sulfate + chsterol c | cytosol | 3.1.6.2 | LOC113838854 | -
steroid sulfotransferase | 3'-phosphoadenosine 5'-phosphosulfate; (2r,3s,4r,5r)-5-(6-amino-9h-purin-9-yl)-4-hydroxy-2-({[(sulfonatooxy)phosphinato]oxy}methyl)oxolan-3-yl phosphate + chsterol c => proton + adenosine 3',5'-bismonophosphate + cholesterol sulfate | cytosol | 2.8.2.2 | Sult2b1 or LOC100753375 | -
Steryl-Sulfatase | h2o + pregnenolone sulfate <=> proton + sulfate + pregnenolone | cytosol | 3.1.6.2 | LOC113838854 | -
3Beta-Hydroxy-Delta5-Steroid Dehydrogenase | nicotinamide adenine dinucleotide + pregnenolone => proton + nicotinamide adenine dinucleotide - reduced + pregn-5-ene-3,20-dione | cytosol | - | LOC100770922 | -
Steroid Delta-Isomerase | pregn-5-ene-3,20-dione => prgstrn c | cytosol | - | LOC100767530 | -
Steroid 21-Monooxygenase | proton + o2 + nicotinamide adenine dinucleotide phosphate - reduced + prgstrn c => h2o + nicotinamide adenine dinucleotide phosphate + 11-deoxycorticosterone | cytosol | - | LOC100767691 | -
RE2766 | proton + nicotinamide adenine dinucleotide phosphate - reduced + androst-4-ene-3,17-dione <=> nicotinamide adenine dinucleotide phosphate + tststerone c | cytosol | 1.1.1.64 | Hsd17b10 or Hsd17b3 | -
3-oxo-5-alpha-steroid 4-dehydrogenase | proton + nicotinamide adenine dinucleotide phosphate - reduced + androst-4-ene-3,17-dione => nicotinamide adenine dinucleotide phosphate + 5alpha-androstane-3,17-dione | endoplasmic reticulum | 1.3.1.22 | Srd5a1 or Srd5a2 | -
3 alpha-hydroxysteroid dehydrogenase (type 3) | proton + nicotinamide adenine dinucleotide - reduced + 5alpha-androstane-3,17-dione <=> nicotinamide adenine dinucleotide + androsterone | endoplasmic reticulum | 1.1.1.50 | LOC100762147 | -
17-beta-hydroxysteroid dehydrogenase (type 7) | 1.5 o2 + proton + nicotinamide adenine dinucleotide phosphate - reduced + androsterone => 2 h2o + nicotinamide adenine dinucleotide phosphate + 16alpha-hydroxydehydroepiandrosterone | endoplasmic reticulum | - | Hsd17b7 | -
UDP-glucuronosyltransferase 1-10 precursor, microsomal | udp-d-glucuronate + androsterone => udp c9h11n2o12p2 + androsterone glucuronide | endoplasmic reticulum | 2.4.1.17 | LOC100763538 or LOC100762380 or LOC100751325 or LOC100751798 or LOC100763430 | -
UDP-glucuronosyltransferase 1-10 precursor, microsomal | 2 udp-d-glucuronate + bilirubin cytosol => 2 udp c9h11n2o12p2 + bilirubin beta-diglucuronide | endoplasmic reticulum | 2.4.1.95 | LOC100755423 | -
Estrogen sulfotransferase | 3'-phosphoadenosine 5'-phosphosulfate; (2r,3s,4r,5r)-5-(6-amino-9h-purin-9-yl)-4-hydroxy-2-({[(sulfonatooxy)phosphinato]oxy}methyl)oxolan-3-yl phosphate + estrone cytosol => proton + adenosine 3',5'-bismonophosphate + estrone 3-sulfate | cytosol | 2.8.2.4 | LOC100753375 or LOC100769643 | -
Steryl-sulfatase | h2o + estrone 3-sulfate => proton + sulfate + estrone cytosol | cytosol | 3.1.6.2 | LOC113838854 | -
testicular 17-beta-hydroxysteroid dehydrogenase | proton + nicotinamide adenine dinucleotide phosphate - reduced + estrone cytosol <=> nicotinamide adenine dinucleotide phosphate + estradiol c | cytosol | 1.1.1.51, 1.1.1.62 | Hsd17b1 or Hsd17b8 | -
GapFill-R03089 | proton + o2 + nicotinamide adenine dinucleotide phosphate - reduced + estradiol c <=> h2o + nicotinamide adenine dinucleotide phosphate + estriol c | cytosol | - | LOC100751269 | -

Genes: LOC100753164, LOC100751624, LOC100751331, LOC100751913, LOC100753375, Sult2b1, LOC100763252, LOC100769643, LOC100751269, Hsd17b4, Hsd17b10, Hadha, Hadh, LOC100770922, LOC100767530, LOC100767691, LOC100762147, Hsd17b2, Hsd17b1, Hsd17b7, Hsd17b12, Hsd17b11, Hsd17b8, Hsd17b3, LOC100752606, Fdxr, Fdx1, LOC100768882, LOC107977023, LOC100771648, LOC100769024, LOC113838854, LOC100758683, Srd5a1, Srd5a2, LOC100755423, LOC100763538, LOC100762380, LOC100751325, LOC100751798, LOC100763430, LOC100762963